KBase model GCF_000767055.1: Fructose and mannose metabolism
Organism: Corynebacterium doosanense CAU 212 = DSM 45436
3 reactions and 3 genes.
The model file names no subsystems; reactions are grouped by the subsystem or pathway that their identifiers have in BiGG, VMH, KEGG or MetaCyc, so a group may be only a fragment of its pathway.

1. ATP:D-fructose-1-phosphate 6-phosphotransferase (rxn01492_c0), EC 2.7.1.56
   ATP + D-fructose-1-phosphate ⇌ ADP + H+ + D-fructose-1,6-bisphosphate  (cytosol)
   Genes: CDOO_RS08290
   KEGG R02071

2. D-Fructose 1-phosphate D-glyceraldehyde-3-phosphate-lyase (rxn01870_c0), EC 4.1.2.13
   D-fructose-1-phosphate ⇌ Glycerone-phosphate + D-Glyceraldehyde  (cytosol)
   Genes: CDOO_RS11825
   KEGG R02568

3. D-Mannose 6-phosphate 1,6-phosphomutase (rxn01329_c0), EC 5.4.2.8
   D-mannose-6-phosphate ⇌ D-Mannose1-phosphate  (cytosol)
   Genes: CDOO_RS03490
   KEGG R01818